Taurine and hypotaurine metabolism - Candidatus Karelsulcia muelleri SMDSEM
KEGG pathway sms00430
Organism: Candidatus Karelsulcia muelleri SMDSEM (Prokaryotes > Bacteria > Bacteroidota > Karelsulcia)
Projected from a reference pathway through KEGG orthologs, so not all of it need apply to this organism.
Class: Metabolism > Metabolism of other amino acids

Phosphate acetyltransferase-acetate kinase pathway, acetyl-CoA => acetate (module M00579, complete in this genome)
Step 1: Acetyl-CoA <=> Acetyl phosphate. Acetyl-CoA + Orthophosphate <=> CoA + Acetyl phosphate (R00230, EC 2.3.1.8). Catalysed by phosphate acetyltransferase: pta (SMDSEM_112).
Step 2: Acetyl phosphate <=> Acetate. ATP + Acetate <=> ADP + Acetyl phosphate (R00315, EC 2.7.2.1). Catalysed by acetate kinase: ackA (SMDSEM_113).

Modules complete in this genome
- Phosphate acetyltransferase-acetate kinase pathway, acetyl-CoA => acetate (M00579)
